Skeletal Muscle ['T3(81403)'] (ACabbia/tissueModels-distance): Nucleotide Salvage Pathway
Organism: an organism or community that the file does not name
46 reactions and 78 genes.
The model file names no subsystems; reactions are grouped by the subsystem or pathway that their identifiers have in BiGG, VMH, KEGG or MetaCyc, so a group may be only a fragment of its pathway.

reaction | equation | compartment | EC | gene rule | PMID
ADNCYC: adenylate cyclase | ATP(4-) => 3',5'-cyclic AMP(1-) + diphosphate(3-) | cytoplasm | 4.6.1.1 | HGNC:21285 or HGNC:232 or HGNC:233 or HGNC:234 or HGNC:235 or HGNC:236 or HGNC:237 or HGNC:238 or HGNC:239 or HGNC:240 | -
PDE1: 3,5-cyclic-nucleotide phosphodiesterase | 3',5'-cyclic AMP(1-) + H2O => AMP(2-) + H+ | cytoplasm | 3.1.4.17, 3.1.4.53 | HGNC:8772 or HGNC:8773 or HGNC:8774 or HGNC:8775 or HGNC:8776 or HGNC:8777 or HGNC:8778 or HGNC:8779 or HGNC:8780 or HGNC:8781 or HGNC:8782 or HGNC:8783 or HGNC:8791 or HGNC:8792 or HGNC:8793 or HGNC:8794 | -
ADK1: adenylate kinase | AMP(2-) + ATP(4-) <=> 2 ADP(3-) | cytoplasm | 2.7.4.3 | HGNC:20091 or HGNC:361 or HGNC:362 or HGNC:365 | -
CYTK1: cytidylate kinase (CMP) | ATP(4-) + CMP(2-) <=> ADP(3-) + CDP(3-) | cytoplasm | 2.7.4.14, 2.7.4.25 | HGNC:18170 | -
CYTK2: cytidylate kinase (dCMP) | ATP(4-) + dCMP(2-) <=> ADP(3-) + dCDP(3-) | cytoplasm | 2.7.4.13, 2.7.4.14, 2.7.4.25 | HGNC:18170 | -
DGK1: deoxyguanylate kinase (dGMP:ATP) | ATP(4-) + dGMP(2-) <=> ADP(3-) + dGDP(2-) | cytoplasm | 2.7.4.12, 2.7.4.13, 2.7.4.8 | HGNC:4693 | -
GK1: guanylate kinase (GMP:ATP) | ATP(4-) + GMP(2-) <=> ADP(3-) + GDP(3-) | cytoplasm | 2.7.4.8 | HGNC:4693 | -
NDPK1: nucleoside-diphosphate kinase (ATP:GDP) | ATP(4-) + GDP(3-) <=> ADP(3-) + GTP(4-) | cytoplasm | 2.7.4.6 | HGNC:20461 or HGNC:20567 or (HGNC:7849 and HGNC:7850) or HGNC:7851 | -
NDPK2: nucleoside-diphosphate kinase (ATP:UDP) | ATP(4-) + UDP(3-) <=> ADP(3-) + UTP(4-) | cytoplasm | 2.7.4.6 | HGNC:20461 or HGNC:20567 or (HGNC:7849 and HGNC:7850) or HGNC:7851 | -
NDPK3: nucleoside-diphosphate kinase (ATP:CDP) | ATP(4-) + CDP(3-) <=> ADP(3-) + CTP(4-) | cytoplasm | 2.7.4.6 | HGNC:20461 or HGNC:20567 or (HGNC:7849 and HGNC:7850) or HGNC:7851 | -
NDPK4: nucleoside-diphosphate kinase (ATP:dTDP) | ATP(4-) + dTDP(3-) <=> ADP(3-) + dTTP(4-) | cytoplasm | 2.7.4.6 | HGNC:20461 or HGNC:20567 or (HGNC:7849 and HGNC:7850) or HGNC:7851 | -
NDPK5: Nucleoside-diphosphate kinase (ATP:dGDP) | ATP(4-) + dGDP(2-) <=> ADP(3-) + dGTP | cytoplasm | 2.7.4.6 | HGNC:20461 or HGNC:20567 or (HGNC:7849 and HGNC:7850) or HGNC:7851 | -
NDPK6: Nucleoside-diphosphate kinase (ATP:dUDP) | ATP(4-) + dUDP(3-) <=> ADP(3-) + dUTP | cytoplasm | 2.7.4.6 | HGNC:20461 or HGNC:20567 or (HGNC:7849 and HGNC:7850) or HGNC:7851 | -
NDPK7: nucleoside-diphosphate kinase (ATP:dCDP) | ATP(4-) + dCDP(3-) <=> ADP(3-) + dCTP | cytoplasm | 2.7.4.6 | HGNC:20461 or HGNC:20567 or (HGNC:7849 and HGNC:7850) or HGNC:7851 | -
NDPK8: Nucleoside-diphosphate kinase (ATP:dADP) | ATP(4-) + dADP(3-) <=> ADP(3-) + dATP(4-) | cytoplasm | 2.7.4.6 | HGNC:20461 or HGNC:20567 or (HGNC:7849 and HGNC:7850) or HGNC:7851 | -
RNDR1: ribonucleoside-diphosphate reductase (ADP) | ADP(3-) + thioredoxin => dADP(3-) + H2O + thioredoxin disulfide | cytoplasm | 1.17.4.1 | (HGNC:10451 and HGNC:10452) or HGNC:17296 | -
UMPK: UMP kinase | ATP(4-) + UMP(2-) <=> ADP(3-) + UDP(3-) | cytoplasm | 2.7.4.14, 2.7.4.22, 2.7.4.4 | HGNC:18170 | -
RNDR4: ribonucleoside-diphosphate reductase (UDP) | thioredoxin + UDP(3-) => dUDP(3-) + H2O + thioredoxin disulfide | cytoplasm | 1.17.4.1 | (HGNC:10451 and HGNC:10452) or HGNC:17296 | -
GUACYC: guanylate cyclase | GTP(4-) => 3',5'-cyclic GMP(1-) + diphosphate(3-) | cytoplasm | 4.6.1.1, 4.6.1.2 | (HGNC:4684 and HGNC:4687) or (HGNC:4685 and HGNC:4686) or (HGNC:4685 and HGNC:4687) or HGNC:4688 or HGNC:4689 or HGNC:4691 or HGNC:7943 or HGNC:7944 | -
PDE4: 3,5-cyclic-nucleotide phosphodiesterase | 3',5'-cyclic GMP(1-) + H2O => GMP(2-) + H+ | cytoplasm | 3.1.4.17, 3.1.4.35 | HGNC:8772 or HGNC:8773 or HGNC:8774 or HGNC:8775 or HGNC:8776 or HGNC:8777 or HGNC:8778 or HGNC:8779 or HGNC:8784 or (HGNC:8785 and HGNC:8786 and HGNC:8787 and HGNC:8788 and HGNC:8789) or (HGNC:8785 and HGNC:8786 and HGNC:8790) or HGNC:8787 or HGNC:8795 | -
NTD9: 5-nucleotidase (GMP) | GMP(2-) + H2O => guanosine + phosphate | cytoplasm | 3.1.3.5 | HGNC:17818 or HGNC:17820 or HGNC:8021 or HGNC:8022 | -
PUNP3: purine-nucleoside phosphorylase (Guanosine) | guanosine + phosphate <=> guanine + alpha-D-ribose 1-phosphate(2-) | cytoplasm | 2.4.2.1, 2.4.2.15 | HGNC:7892 | -
GUAPRT: guanine phosphoribosyltransferase | guanine + 5-O-phosphonato-alpha-D-ribofuranosyl diphosphate(5-) => GMP(2-) + diphosphate(3-) | cytoplasm | 2.4.2.22, 2.4.2.7, 2.4.2.8 | HGNC:5157 | -
PUNP1: purine-nucleoside phosphorylase (Adenosine) | adenosine + phosphate <=> adenine + alpha-D-ribose 1-phosphate(2-) | cytoplasm | 2.4.2.1 | HGNC:7892 | -
ADPT: adenine phosphoribosyltransferase | adenine + 5-O-phosphonato-alpha-D-ribofuranosyl diphosphate(5-) => AMP(2-) + diphosphate(3-) | cytoplasm | 2.4.2.7, 2.4.2.8 | HGNC:626 | -
NTD7: 5-nucleotidase (AMP) | AMP(2-) + H2O => adenosine + phosphate | cytoplasm | 3.1.3.5 | HGNC:17144 or HGNC:17818 or HGNC:17820 or HGNC:8022 | -
ADNK1: adenosine kinase | adenosine + ATP(4-) => ADP(3-) + AMP(2-) + H+ | cytoplasm | 2.7.1.20, 2.7.1.74 | HGNC:257 | -
PUNP5: purine-nucleoside phosphorylase (Inosine) | inosine + phosphate <=> hypoxanthine + alpha-D-ribose 1-phosphate(2-) | cytoplasm | 2.4.2.1, 2.4.2.15 | HGNC:7892 | -
HXPRT: hypoxanthine phosphoribosyltransferase (Hypoxanthine) | hypoxanthine + 5-O-phosphonato-alpha-D-ribofuranosyl diphosphate(5-) => IMP(2-) + diphosphate(3-) | cytoplasm | 2.4.2.8 | HGNC:5157 | -
NTD11: 5-nucleotidase (IMP) | H2O + IMP(2-) => inosine + phosphate | cytoplasm | 3.1.3.5, 3.1.3.99 | HGNC:17818 or HGNC:17820 or HGNC:8021 or HGNC:8022 | -
INSK: insosine kinase | ATP(4-) + inosine => ADP(3-) + H+ + IMP(2-) | cytoplasm | 2.7.1.73 | - | -
PYNP2r: pyrimidine-nucleoside phosphorylase (uracil) | phosphate + uridine <=> alpha-D-ribose 1-phosphate(2-) + uracil | cytoplasm | 2.4.2.2, 2.4.2.3 | HGNC:12576 or HGNC:23061 | -
RNDR2: ribonucleoside-diphosphate reductase (GDP) | GDP(3-) + thioredoxin => dGDP(2-) + H2O + thioredoxin disulfide | cytoplasm | 1.17.4.1 | (HGNC:10451 and HGNC:10452) or HGNC:17296 | -
RNDR3: ribonucleoside-diphosphate reductase (CDP) | CDP(3-) + thioredoxin => dCDP(3-) + H2O + thioredoxin disulfide | cytoplasm | 1.17.4.1 | (HGNC:10451 and HGNC:10452) or HGNC:17296 | -
ADPRDP: ADPribose diphosphatase | ADP-D-ribose(2-) + H2O => AMP(2-) + 2 H+ + alpha-D-ribofuranose 5-phosphate | cytoplasm | 3.6.1.13 | HGNC:8052 | -
DURIK1: deoxyuridine kinase (ATP:Deoxyuridine) | ATP(4-) + 2'-deoxyuridine => ADP(3-) + dUMP(2-) + H+ | cytoplasm | 2.7.1.145, 2.7.1.21 | HGNC:11830 or HGNC:11831 | -
NNATr: nicotinate-nucleotide adenylyltransferase | ATP(4-) + H+ + nicotinate D-ribonucleotide(2-) => deamido-NAD(+) + diphosphate(3-) | cytoplasm | 2.7.7.1, 2.7.7.18 | HGNC:16789 or HGNC:17877 or HGNC:20989 | -
NTD10: 5-nucleotidase (XMP) | H2O + 5'-xanthylate(2-) => phosphate + xanthosine | cytoplasm | 3.1.3.5 | HGNC:17144 or HGNC:17818 or HGNC:17820 or HGNC:8021 or HGNC:8022 | -
NTD3: 5-nucleotidase (dCMP) | dCMP(2-) + H2O => 2'-deoxycytidine + phosphate | cytoplasm | 3.1.3.5, 3.1.3.89 | HGNC:17144 or HGNC:17818 or HGNC:17820 or HGNC:4678 or HGNC:8021 | -
NTD6: 5-nucleotidase (dAMP) | dAMP(2-) + H2O => 2'-deoxyadenosine + phosphate | cytoplasm | 3.1.3.5, 3.1.3.89 | HGNC:17144 or HGNC:17818 or HGNC:17820 or HGNC:8021 or HGNC:8022 | -
NTD8: 5-nucleotidase (dGMP) | dGMP(2-) + H2O => 2'-deoxyguanosine + phosphate | cytoplasm | 3.1.3.5, 3.1.3.89 | HGNC:17144 or HGNC:17818 or HGNC:17820 or HGNC:8021 or HGNC:8022 | -
URIK1: uridine kinase (ATP:Uridine) | ATP(4-) + uridine => ADP(3-) + H+ + UMP(2-) | cytoplasm | 2.7.1.213, 2.7.1.48 | HGNC:12562 or HGNC:14859 or HGNC:15938 | -
CYTDK1: ATPcytidine 5-phosphotransferase | ATP(4-) + cytidine => ADP(3-) + CMP(2-) + H+ | cytoplasm | 2.7.1.213, 2.7.1.48 | HGNC:12562 or HGNC:14859 | -
NTD4: 5-nucleotidase (CMP) | CMP(2-) + H2O => cytidine + phosphate | cytoplasm | 3.1.3.5, 3.1.3.91 | HGNC:17144 or HGNC:17818 or HGNC:17820 or HGNC:8021 or HGNC:8022 | -
NTD5: 5-nucleotidase (dTMP) | dTMP(2-) + H2O => phosphate + thymidine | cytoplasm | 3.1.3.35, 3.1.3.5, 3.1.3.89 | HGNC:17144 or HGNC:17818 or HGNC:17820 or HGNC:8021 or HGNC:8022 | -
TMDK1: thymidine kinase (ATP:thymidine) | ATP(4-) + thymidine => ADP(3-) + dTMP(2-) + H+ | cytoplasm | 2.7.1.145, 2.7.1.21 | HGNC:11830 or HGNC:11831 | -